One subsystem of KBase model GCF_000011225.1, a genome-scale metabolic model of Malacoplasma penetrans HF-2: 3 reactions.
The model file names no subsystems; reactions are grouped by the subsystem or pathway that their identifiers have in BiGG, VMH, KEGG or MetaCyc, so a group may be only a fragment of its pathway.

1. D-threo-2,4-diaminopentanoate:NAD+ oxidoreductase (deaminating), EC 1.4.1.12
   NADH + NH3 + H+ + 2-Amino-4-oxopentanoate => H2O + NAD + 2,4-Diaminopentanoate  (cytosol)

2. D-Ornithine 4,5-aminomutase, EC 5.4.3.5
   2,4-Diaminopentanoate => D-Ornithine  (cytosol)

3. ornithine racemase, EC 5.1.1.10, 5.1.1.12, 5.1.1.9
   D-Ornithine => Ornithine  (cytosol)

Subsystem: D-Arginine and D-ornithine metabolism